Lipoic acid metabolism in Shigella sonnei 53G
Subsystem of Path2Models BMID000000140476, a genome-scale metabolic model of Shigella sonnei 53G. It holds 6 reactions and 3 genes.
The model assigns no subsystems; reactions are grouped by the KEGG pathway of their KEGG reaction, so a group may be only a fragment of its pathway. Arrows are two-way because the pipeline did not curate directions.

1. R07771 (MNXR60509_i), EC 2.7.7.63
   AMP + a [lipoyl-carrier protein] N6-lipoyl-L-lysine <=> lipoyl-AMP(1-) + apoprotein  (intracellular)
   Genes: SSON53_26220
   KEGG R07771

2. ATP:lipoate adenylyltransferase (MNXR8719_i), EC 2.7.7.63
   H(+) + lipoate + ATP <=> diphosphate(3-) + lipoyl-AMP(1-)  (intracellular)
   Genes: SSON53_26220
   KEGG R07770

3. lipoyl-[acp]:protein N6-lipoyltransferase (MNXR60508_i), EC 2.3.1.181
   holo-[acyl-carrier protein] + a [lipoyl-carrier protein] N6-lipoyl-L-lysine <=> Lipoyl-[acp] + apoprotein  (intracellular)
   Genes: SSON53_03160
   KEGG R07769

4. octanoyl-[acp]:sulfur sulfurtransferase (MNXR60507_i), EC 2.8.1.8
   2 5'-deoxyadenosine + 2 L-methionine zwitterion + Lipoyl-[acp] <=> 2 S-adenosyl-L-methionine + 2 a sulfur acceptor + octanoyl-[acyl-carrier protein]  (intracellular)
   Genes: SSON53_03150
   KEGG R07768

5. protein N6-(octanoyl)lysine:sulfur sulfurtransferase (MNXR60506_i), EC 2.8.1.8
   2 5'-deoxyadenosine + 2 L-methionine zwitterion + a [lipoyl-carrier protein] N6-lipoyl-L-lysine <=> 2 S-adenosyl-L-methionine + Protein N6-(octanoyl)lysine + 2 a sulfur acceptor  (intracellular)
   Genes: SSON53_03150
   KEGG R07767

6. octanoyl-[acp]:protein N6-octanoyltransferase (MNXR48828_i), EC 2.3.1.181
   apoprotein + octanoyl-[acyl-carrier protein] <=> Protein N6-(octanoyl)lysine + holo-[acyl-carrier protein]  (intracellular)
   Genes: SSON53_03160
   KEGG R07766